Cardiolipin Biosynthesis CL(16:1(9Z)/22:6(4Z,7Z,10Z,13Z,16Z,19Z)/22:5(4Z,7Z,10Z,13Z,16Z)/22:6(4Z,7Z,10Z,13Z,16Z,19Z)) (SMP0093384, PW094405)

Organism: Rattus norvegicus
Category: Metabolic

Description
Cardiolipin (CL) is an important component of the inner mitochondrial membrane where it constitutes about 20% of the total lipid composition. It is essential for the optimal function of numerous enzymes that are involved in mitochondrial energy metabolism (Wikipedia). Cardiolipin biosynthesis occurs mainly in the mitochondria, but there also exists an alternative synthesis route for CDP-diacylglycerol that takes place in the endoplasmic reticulum. This second route may supplement this pathway. All membrane-localized enzymes are coloured dark green in the image. First, dihydroxyacetone phosphate (or glycerone phosphate) from glycolysis is used by the cytosolic enzyme glycerol-3-phosphate dehydrogenase [NAD(+)] to synthesize sn-glycerol 3-phosphate. Second, the mitochondrial outer membrane enzyme glycerol-3-phosphate acyltransferase esterifies an acyl-group to the sn-1 position of sn-glycerol 3-phosphate to form 1-acyl-sn-glycerol 3-phosphate (lysophosphatidic acid or LPA). Third, the enzyme 1-acyl-sn-glycerol-3-phosphate acyltransferase converts LPA into phosphatidic acid (PA or 1,2-diacyl-sn-glycerol 3-phosphate) by esterifying an acyl-group to the sn-2 position of the glycerol backbone. PA is then transferred to the inner mitochondrial membrane to continue cardiolipin synthesis. Fourth, magnesium-dependent phosphatidate cytidylyltransferase catalyzes the conversion of PA into CDP-diacylglycerol. Fifth, CDP-diacylglycerol--glycerol-3-phosphate 3-phosphatidyltransferase synthesizes phosphatidylglycerophosphate (PGP). Sixth, phosphatidylglycerophosphatase and protein-tyrosine phosphatase dephosphorylates PGP to form phosphatidylglycerol (PG). Last, cardiolipin synthase catalyzes the synthesis of cardiolipin by transferring a phosphatidyl group from a second CDP-diacylglycerol to PG. It requires a divalent metal cation cofactor.

Steps
1. NADH + Dihydroxyacetone phosphate + Hydrogen Ion => NAD + Glycerol 3-phosphate; catalyst: Glycerol-3-phosphate dehydrogenase [NAD(+)], cytoplasmic (Gpd1l)
2. Palmitoleyl-CoA + Glycerol 3-phosphate => Coenzyme A + LPA(16:1(9Z)/0:0); catalyst: Glycerol-3-phosphate acyltransferase 2, mitochondrial (Gpat2)
3. Docosahexaenoyl-CoA + LPA(16:1(9Z)/0:0) => Coenzyme A + PA(16:1(9Z)/22:6(4Z,7Z,10Z,13Z,16Z,19Z)); catalyst: 1-acylglycerol-3-phosphate O-acyltransferase 1
4. Transport: PA(16:1(9Z)/22:6(4Z,7Z,10Z,13Z,16Z,19Z)) [Mitochondrial Outer Membrane] => PA(16:1(9Z)/22:6(4Z,7Z,10Z,13Z,16Z,19Z)) [Mitochondrial Inner Membrane]
5. PA(16:1(9Z)/22:6(4Z,7Z,10Z,13Z,16Z,19Z)) + Cytidine triphosphate => CDP-DG(16:1(9Z)/22:6(4Z,7Z,10Z,13Z,16Z,19Z)) + Pyrophosphate; catalyst: Phosphatidate cytidylyltransferase (Cds2); EC 2.7.7.41
6. CDP-DG(16:1(9Z)/22:6(4Z,7Z,10Z,13Z,16Z,19Z)) + Glycerol 3-phosphate => PGP(16:1(9Z)/22:6(4Z,7Z,10Z,13Z,16Z,19Z)) + Cytidine monophosphate; catalyst: CDP-diacylglycerol--glycerol-3-phosphate 3-phosphatidyltransferase (Pgs1); EC 2.7.8.5
7. PGP(16:1(9Z)/22:6(4Z,7Z,10Z,13Z,16Z,19Z)) + Water => PG(16:1(9Z)/22:6(4Z,7Z,10Z,13Z,16Z,19Z)) + Phosphate; catalyst: Phosphatidylglycerophosphatase and protein-tyrosine phosphatase 1 (Ptpmt1)
8. PG(16:1(9Z)/22:6(4Z,7Z,10Z,13Z,16Z,19Z)) + CDP-DG(22:5(4Z,7Z,10Z,13Z,16Z)/22:6(4Z,7Z,10Z,13Z,16Z,19Z)) => CL(16:1(9Z)/22:6(4Z,7Z,10Z,13Z,16Z,19Z)/22:5(4Z,7Z,10Z,13Z,16Z)/22:6(4Z,7Z,10Z,13Z,16Z,19Z)) + Cytidine monophosphate; catalyst: Cardiolipin synthase (CMP-forming) (Crls1)

Linked pathways
Glycolysis via Dihydroxyacetone phosphate

Proteins
Phosphatidate cytidylyltransferase (Cds2, G3V8W2); Phosphatidylglycerophosphatase and protein-tyrosine phosphatase 1 (Ptpmt1, G3V7B6); CDP-diacylglycerol--glycerol-3-phosphate 3-phosphatidyltransferase (Pgs1, D4A5W8); Cardiolipin synthase (CMP-forming) (Crls1, Q5U2V5); Glycerol-3-phosphate dehydrogenase [NAD(+)] (Gpd1l, D3ZAP9); Glycerol-3-phosphate acyltransferase 2, mitochondrial (Gpat2, D3ZI76); 1-acylglycerol-3-phosphate O-acyltransferase 1

Metabolites
CDP-DG(16:1(9Z)/22:6(4Z,7Z,10Z,13Z,16Z,19Z)); CDP-DG(22:5(4Z,7Z,10Z,13Z,16Z)/22:6(4Z,7Z,10Z,13Z,16Z,19Z)); CL(16:1(9Z)/22:6(4Z,7Z,10Z,13Z,16Z,19Z)/22:5(4Z,7Z,10Z,13Z,16Z)/22:6(4Z,7Z,10Z,13Z,16Z,19Z)); Coenzyme A; Cytidine monophosphate; Cytidine triphosphate; Dihydroxyacetone phosphate; Docosahexaenoyl-CoA; Glycerol 3-phosphate; Hydrogen Ion; LPA(16:1(9Z)/0:0); NAD; NADH; PA(16:1(9Z)/22:6(4Z,7Z,10Z,13Z,16Z,19Z)); PG(16:1(9Z)/22:6(4Z,7Z,10Z,13Z,16Z,19Z)); PGP(16:1(9Z)/22:6(4Z,7Z,10Z,13Z,16Z,19Z)); Palmitoleyl-CoA; Phosphate; Pyrophosphate; Water